Organism: [Clostridium] citroniae WAL-17108
Category: Metabolite Pathway / Metabolic
Propagated by homology from SMP0002084

## Summary
Adenosine is first incorporated into the cytosol through either a nupG or a nupC transporter. Once in the cytosol, adenosine is degraded into adenine by reacting with a water and a adenosine nucleosidase, releasing a D-ribofuranose and a adenine. The adenine then reacts with a PRPP through a adenine phosphoribosyltransferase resulting in the release of a pyrophosphate and an AMP . The AMP in turn reacts with a water molecule through a AMP nucleosidase resulting in the release of a D-ribofuranose 5-phosphate and a adenine.

Pathway: Adenine and Adenosine Salvage III (SMP0646504)